1263000.0 (lanl/friendlyNets): genome-scale metabolic model of Firmicutes bacterium CAG:110
File 1263000.0.xml in the GitHub repository lanl/friendlyNets.

The model has 829 reactions, 822 metabolites and 503 genes. Metabolites by compartment: cytosol 727, extracellular space 95.
The model file names no subsystems; reactions are grouped by the subsystem or pathway that their identifiers have in BiGG, VMH, KEGG or MetaCyc, so a group may be only a fragment of its pathway.

Subsystems (reactions, genes):
- Reactions with no subsystem: 194, 152
- Transport: 106, 90
- Exchange and demand reactions: 98, 0
- Pyrimidine metabolism: 49, 29
- Purine metabolism: 44, 28
- Porphyrin and chlorophyll metabolism: 30, 15
- Glycine, serine and threonine metabolism: 15, 17
- Cysteine and methionine metabolism: 13, 13
- Alanine, aspartate and glutamate metabolism: 13, 21
- Glycolysis / Gluconeogenesis: 12, 18
- Phenylalanine, tyrosine and tryptophan biosynthesis: 12, 8
- Pentose phosphate pathway: 12, 13
- Terpenoid backbone biosynthesis: 11, 7
- Galactose metabolism: 11, 11
- Amino sugar and nucleotide sugar metabolism: 11, 16
- Arginine and proline metabolism: 10, 7
- Ubiquinone and other terpenoid-quinone biosynthesis: 10, 2
- Starch and sucrose metabolism: 9, 9
- One carbon pool by folate: 9, 7
- Pantothenate and CoA biosynthesis: 8, 3
- Nicotinate and nicotinamide metabolism: 8, 5
- Peptidoglycan biosynthesis: 7, 5
- Vitamin B6 metabolism: 7, 4
- Lysine biosynthesis: 7, 6
- Citrate cycle (TCA cycle): 7, 7
- Glycerophospholipid metabolism: 6, 5
- Glyoxylate and dicarboxylate metabolism: 6, 8
- Streptomycin biosynthesis: 5, 5
- Pyruvate metabolism: 5, 5
- Propanoate metabolism: 5, 8
- Methane metabolism: 3, 4
- Valine, leucine and isoleucine degradation: 3, 1
- D-Alanine metabolism: 3, 3
- Biotin metabolism: 3, 2
- Butanoate metabolism: 3, 3
- D-Glutamine and D-glutamate metabolism: 3, 3
- Sulfur metabolism: 3, 1
- ubiquinol-8 biosynthesis (eukaryotic): 3, 0
- glycine biosynthesis II: 3, 0
- Taurine and hypotaurine metabolism: 2, 2
- Phenylalanine metabolism: 2, 6
- Folate biosynthesis: 2, 2
- superpathway of phospholipid biosynthesis I (bacteria): 2, 1
- Riboflavin metabolism: 2, 1
- Carbon fixation in photosynthetic organisms: 2, 5
- Nitrogen metabolism: 2, 1
- Fructose and mannose metabolism: 2, 4
- Glutathione metabolism: 2, 3
- Fatty acid biosynthesis: 2, 2
- Thiamine metabolism: 2, 2
- Glycerolipid metabolism: 2, 5
- long-chain fatty acid activation: 2, 1
- reductive acetyl coenzyme A pathway I (homoacetogenic bacteria): 2, 3
- superpathway of chorismate metabolism: 2, 0
- L-methionine biosynthesis I: 2, 0
- sulfide oxidation III (persulfide dioxygenase): 2, 0
- S-adenosyl-L-methionine cycle I: 1, 1
- (aminomethyl)phosphonate degradation: 1, 2
- Histidine metabolism: 1, 1
- Cyanoamino acid metabolism: 1, 1
- L-lysine biosynthesis I: 1, 1
- superoxide radicals degradation: 1, 1
- Inositol phosphate metabolism: 1, 1
- rubber biosynthesis: 1, 1
- ATP biosynthesis: 1, 6
- ophiobolin F biosynthesis: 1, 1
- Benzoate degradation: 1, 1
- muropeptide degradation: 1, 1
- sedoheptulose bisphosphate bypass: 1, 1
- S-methyl-5'-thioadenosine degradation III: 1, 1
- methylerythritol phosphate pathway I: 1, 1
- UDP-N-acetyl-beta-L-fucosamine biosynthesis: 1, 1
- glycogen degradation I: 1, 1
- Lysine degradation: 1, 0
- Valine, leucine and isoleucine biosynthesis: 1, 0
- Tryptophan metabolism: 1, 0
- L-lysine degradation VII: 1, 0
- poly(ribitol phosphate) wall teichoic acid biosynthesis I (B. subtilis): 1, 0
- enterobacterial common antigen biosynthesis: 1, 0
- pyridoxal 5'-phosphate biosynthesis II: 1, 0
- mixed acid fermentation: 1, 0
- L-cysteine degradation II: 1, 0
- superpathway of phospholipid biosynthesis II (plants): 1, 0
- sulfur oxidation II (Fe+3-dependent): 1, 0

Biomass reaction biomass: 0.00719528 Siroheme + 0.00719528 Mn2+ + 0.0544956 L-Tryptophan + 0.0251172 Phosphatidylglycerol dioctadecanoyl + 0.00309563 Stearoyllipoteichoic acid (n=24), linked, unsubstituted + 0.00719528 Sulfate + 0.00309563 Stearoyllipoteichoic acid (n=24), linked, glucose substituted + 0.0251172 phosphatidylethanolamine dioctadecanoyl + 0.00719528 Heme + 0.0251172 Stearoylcardiolipin (B. subtilis) + 0.00309563 Stearoyllipoteichoic acid (n=24), linked, N-acetyl-D-glucosamine + 0.00309563 tcam + 0.00719528 Ca2+ + 0.00309563 Stearoyllipoteichoic acid (n=24), linked, D-alanine substituted + 0.00719528 Cl- + 0.0116907 dGTP + 0.00719528 S-Adenosyl-L-methionine + 0.409331 Glycine + 0.176189 L-Phenylalanine + RNA transcription + Protein biosynthesis + 0.161028 L-Proline + 0.00719528 Calomide + 0.00719528 Tetrahydrofolate + 0.00719528 FAD + 0.0151845 TTP + 0.0424026 GTP + 0.00309563 glycerol teichoic acid (n=45), linked, unsubstituted + 0.11104 L-Tyrosine + 0.186842 L-Threonine + 0.267561 L-Alanine + 0.0261242 CTP + 0.261005 L-Glutamine + 41.2914 ATP + 0.00719528 NADP + 0.056954 L-Cysteine + 0.00719528 Fe2+ + 0.00719528 BIOT + 0.193398 L-Arginine + 0.00719528 Putrescine + 0.34746 L-Leucine + 0.00719528 UDP-N-acetylglucosamine + 0.00719528 CoA + 0.00719528 ACP + 0.00719528 Spermidine + 0.148326 L-Aspartate + 0.00719528 TPP + 0.00309563 glycerol teichoic acid (n=45), linked, D-ala substituted + 0.00719528 Mg + 0.00309563 Bactoprenyl diphosphate + 0.00719528 NAD + DNA replication + 0.261005 L-Glutamate + 0.00309563 Peptidoglycan polymer (n subunits) + 0.0151845 dATP + 0.00719528 FMN + 0.00719528 K+ + 0.216753 L-Serine + 0.00719528 GSH + 0.00719528 Zn2+ + 0.00719528 Menaquinone 8 + 0.307716 L-Valine + 0.148326 L-Asparagine + 41.257 H+ + 0.0819482 L-Histidine + 0.113498 L-Methionine + 0.0116907 dCTP + 0.00719528 Riboflavin + 0.270429 L-Isoleucine + 0.0282247 UTP + 0.00719528 5-Methyltetrahydrofolate + 0.00719528 fe3 + 0.323695 L-Lysine + 0.00719528 10-Formyltetrahydrofolate + 0.00309563 glycerol teichoic acid (n=45), linked, glucose substituted + 0.00719528 Ubiquinone-8 + 0.00719528 Co2+ + 0.00719528 Cu2+ + 0.00719528 Pyridoxal phosphate + 0.00719528 2-Demethylmenaquinone 8 => 0.00719528 apo-ACP + Biomass + 0.00719528 Cobinamide + 41.2498 Phosphate + 0.00719528 Dimethylbenzimidazole + 41.257 ADP + 0.0123825 Peptidoglycan polymer (n-1 subunits) + 45.354 H2O + 0.184897 PPi